Cardiolipin Biosynthesis CL(i-13:0/i-22:0/18:2(9Z,11Z)/i-15:0) (SMP0060181, PW061130)

Organism: Homo sapiens
Category: Disease

Summary
Cardiolipin (CL) is an important component of the inner mitochondrial membrane where it constitutes about 20% of the total lipid composition. It is essential for the optimal function of numerous enzymes that are involved in mitochondrial energy metabolism. (Wikipedia) Cardiolipin biosynthesis occurs mainly in the mitochondria, but there also exists an alternative synthesis route for CDP-diacylglycerol that takes place in the endoplasmic reticulum. This second route may supplement this pathway. All membrane-localized enzymes are coloured dark green in the image. First, dihydroxyacetone phosphate (or glycerone phosphate) from glycolysis is used by the cytosolic enzyme glycerol-3-phosphate dehydrogenase [NAD(+)] to synthesize sn-glycerol 3-phosphate. Second, the mitochondrial outer membrane enzyme glycerol-3-phosphate acyltransferase esterifies an acyl-group to the sn-1 position of sn-glycerol 3-phosphate to form 1-acyl-sn-glycerol 3-phosphate (lysophosphatidic acid or LPA). Third, the enzyme 1-acyl-sn-glycerol-3-phosphate acyltransferase converts LPA into phosphatidic acid (PA or 1,2-diacyl-sn-glycerol 3-phosphate) by esterifying an acyl-group to the sn-2 position of the glycerol backbone. PA is then transferred to the inner mitochondrial membrane to continue cardiolipin synthesis. Fourth, magnesium-dependent phosphatidate cytidylyltransferase catalyzes the conversion of PA into CDP-diacylglycerol. Fifth, CDP-diacylglycerol--glycerol-3-phosphate 3-phosphatidyltransferase synthesizes phosphatidylglycerophosphate (PGP). Sixth, phosphatidylglycerophosphatase and protein-tyrosine phosphatase dephosphorylates PGP to form phosphatidylglycerol (PG). Last, cardiolipin synthase catalyzes the synthesis of cardiolipin by transferring a phosphatidyl group from a second CDP-diacylglycerol to PG. It requires a divalent metal cation cofactor. Newly synthesized cardiolipins undergo remodeling, a process carried out by the enzyme tafazzin. A mutated tafazzin gene disrupts this post-synthetic remodeling and causes Barth syndrome (BTHS), an X-linked human disease (PMID: 16973164). BTHS patients seem to lack acyl specificity and consequently, many potential cardiolipin species can exist (PMID: 16226238).

Steps
1. NADH + Dihydroxyacetone phosphate + Hydrogen Ion => NAD + Glycerol 3-phosphate; enzyme: Glycerol-3-phosphate dehydrogenase [NAD(+)], cytoplasmic (GPD1)
2. Isotridecanoyl-CoA + Glycerol 3-phosphate => Coenzyme A + LPA(i-13:0/0:0); enzyme: Glycerol-3-phosphate acyltransferase 1, mitochondrial (GPAM)
3. LPA(i-13:0/0:0) + Isodocosanoyl-CoA => Coenzyme A + PA(i-13:0/i-22:0); enzyme: 1-acyl-sn-glycerol-3-phosphate acyltransferase epsilon (AGPAT5)
4. Cytidine triphosphate + PA(i-13:0/i-22:0) => CDP-DG(i-13:0/i-22:0) + Pyrophosphate; enzyme: Phosphatidate cytidylyltransferase 2 (CDS2); EC 2.7.7.41
5. CDP-DG(i-13:0/i-22:0) + Glycerol 3-phosphate => Cytidine monophosphate + PGP(i-13:0/i-22:0); enzyme: CDP-diacylglycerol--glycerol-3-phosphate 3-phosphatidyltransferase, mitochondrial (PGS1); EC 2.7.8.5
6. Water + PGP(i-13:0/i-22:0) => PG(i-13:0/i-22:0) + Phosphate; enzyme: Phosphatidylglycerophosphatase and protein-tyrosine phosphatase 1 (PTPMT1)
7. PG(i-13:0/i-22:0) + CDP-DG(18:2(9Z,11Z)/i-15:0) => Cytidine monophosphate + CL(i-13:0/i-22:0/18:2(9Z,11Z)/i-15:0); enzyme: Cardiolipin synthase (CRLS1)

Linked pathways
Glycolysis via Dihydroxyacetone phosphate

Proteins
Phosphatidate cytidylyltransferase 2 (CDS2, O95674); Cardiolipin synthase (CRLS1, Q9UJA2); CDP-diacylglycerol--glycerol-3-phosphate 3-phosphatidyltransferase, mitochondrial (PGS1, Q32NB8); Glycerol-3-phosphate acyltransferase 1, mitochondrial (GPAM, Q9HCL2); Glycerol-3-phosphate dehydrogenase [NAD(+)], cytoplasmic (GPD1, P21695); Phosphatidylglycerophosphatase and protein-tyrosine phosphatase 1 (PTPMT1, Q8WUK0); 1-acyl-sn-glycerol-3-phosphate acyltransferase epsilon (AGPAT5, Q9NUQ2)

Metabolites
CDP-DG(18:2(9Z,11Z)/i-15:0); CDP-DG(i-13:0/i-22:0); CL(i-13:0/i-22:0/18:2(9Z,11Z)/i-15:0); Coenzyme A; Cytidine monophosphate; Cytidine triphosphate; Dihydroxyacetone phosphate; Glycerol 3-phosphate; Hydrogen Ion; Isodocosanoyl-CoA; Isotridecanoyl-CoA; LPA(i-13:0/0:0); NAD; NADH; PA(i-13:0/i-22:0); PG(i-13:0/i-22:0); PGP(i-13:0/i-22:0); Phosphate; Pyrophosphate; Water

References
PMID 16678169, PMID 21173190, PMID 22409430, PMID 18238778, PMID 16460752, PMID 24549054, PMID 7772607, PMID 14702039, PMID 17974005